One subsystem of 407148.6 (emmamglass/Bacterial_Pathogens_GENRE_Database), a genome-scale metabolic model of Campylobacter jejuni subsp. jejuni 81116: 11 reactions and 19 genes.
The model file names no subsystems; reactions are grouped by the subsystem or pathway that their identifiers have in BiGG, VMH, KEGG or MetaCyc, so a group may be only a fragment of its pathway.
The model names genes by KEGG entries, such as ccv:CCV52592_0433. These are probably homologs, not this organism's own genes.

- L-Malate <=> Fumarate + H2O in the cytosol. Fumarate Hydratase (EC 4.2.1.2), encoded by ccv:CCV52592_0433 or cju:C8J_1282.
- Q + Succinate <=> QH2 + Fumarate in the cytosol. Complex_II (EC 1.3.5.1), encoded by cje:Cj0410 or cju:C8J_0414 or cje:Cj0408 or cln:UPTC3659_0419 or cje:Cj0409 or cjj:CJJ81176_0464 or cju:C8J_0412.
- NAD + L-Malate <=> Oxaloacetate + NADH + H+ in the cytosol. Malate Dehydrogenase (Nad) (EC 1.1.1.299, 1.1.1.37), encoded by cju:C8J_0493.
- H2O + Acetyl-CoA + Oxaloacetate => CoA + H+ + Citrate in the cytosol. Citrate Synthase (EC 2.3.3.1, 2.3.3.16, 2.3.3.3), encoded by cje:Cj1682c or sat:SYN_02536.
- Citrate <=> H2O + cis-Aconitate in the cytosol. Aconitate Hydratase (EC 4.2.1.3, 4.2.1.4), encoded by cju:C8J_0782.
- cis-Aconitate + H2O <=> Isocitrate in the cytosol. Aconitate Hydratase, Cytoplasmic, Putative / Citrate Hydro-Lyase/Aconitase, Putative (EC 4.2.1.3), encoded by cju:C8J_0782.
- NADP + Isocitrate <=> NADPH + H+ + Oxalosuccinate in the cytosol. Isocitrate:Nadp+ Oxidoreductase (EC 1.1.1.42), encoded by cju:C8J_0492.
- Oxalosuccinate + H+ => CO2 + 2-Oxoglutarate in the cytosol. IDH (ambiguous) (EC 1.1.1.42, 4.1.1.-), encoded by cju:C8J_0492.
- L-Malate + A <=> Oxaloacetate + AH2 in the cytosol. (S)-Malate:(acceptor) oxidoreductase (EC 1.1.5.4), encoded by cju:C8J_0368.
- ATP + Pyruvate + H2CO3 => ADP + Phosphate + Oxaloacetate + H+ in the cytosol. Pyruvic Carboxylase (EC 6.4.1.1), encoded by cju:C8J_0870 or cje:Cj1037c.
- ATP + CoA + Succinate <=> ADP + Phosphate + Succinyl-CoA in the cytosol. Succinate Thiokinase (EC 6.2.1.5), encoded by cjj:CJJ81176_0559 or cju:C8J_0494.

Subsystem: Citrate cycle (TCA cycle)